Methane metabolism in Helicobacter pylori HUP-B14
Subsystem of 1163743.3 (emmamglass/PATHGENN), a genome-scale metabolic model of Helicobacter pylori HUP-B14. It holds 5 reactions and 5 genes.
The model file names no subsystems; reactions are grouped by the subsystem or pathway that their identifiers have in BiGG, VMH, KEGG or MetaCyc, so a group may be only a fragment of its pathway.
The model names genes by KEGG entries, such as hcn:HPB14_00885. These are probably homologs, not this organism's own genes.

reaction | equation | compartment | EC | gene rule | PMID
rxn15964_c: 5,10-methylenetetrahydromethanopterin:glycine hydroxymethyltransferase | H4MPT + L-Serine <-> 5,10-Methylenetetrahydromethanopterin + H2O + Glycine | cytosol | 2.1.2.-, 2.1.2.1 | hcn:HPB14_00885 | -
rxn33750_c: Formate dehydrogenase (NADP+) | NADP + Formate -> NADPH + CO2 | cytosol | 1.17.1.10, 1.2.1.43 | geb:GM18_3695 | -
rxn06299_c: Hydrogen:Coenzyme F420 Oxidoreductase | Coenzyme F420 + H+ + H2 <-> Reduced coenzyme F420 | cytosol | 1.12.98.1 | mvo:Mvol_0588 | -
rxn31335_c: Fructose-Bisphosphate Aldolase, Putative | Glycerone-phosphate + Glyceraldehyde3-phosphate <-> D-fructose-1,6-bisphosphate | cytosol | 4.1.2.13 | hpp:HPP12_0173 | -
rxn31218_c: Fructose-1,6-Bisphosphatase, Putative / D-Fructose-1,6-Bisphosphate 1-Phosphohydrolase, Putative / Fbpase, Putative | D-fructose-1,6-bisphosphate + H2O <-> Phosphate + D-fructose-6-phosphate | cytosol | 3.1.3.11 | hcn:HPB14_07470 | -

Genes: hcn:HPB14_00885, geb:GM18_3695, mvo:Mvol_0588, hcn:HPB14_07470, hpp:HPP12_0173